Valine, leucine, and isoleucine metabolism in Bacteroides sp. D1
Subsystem of AGORA 1.03 Bacteroides sp. D1, a genome-scale metabolic model of Bacteroides sp. D1. It holds 27 reactions and 12 genes.

- (R)-2,3-Dihydroxy-3-methylbutanoate => 3-methyl-2-oxobutanoate + H2O in the cytosol. dihydroxy-acid dehydratase (2,3-dihydroxy-3-methylbutanoate) (EC 4.2.1.9), encoded by 556258.5.peg.2488.
- 3-Carboxy-3-hydroxy-4-methylpentanoate + CoA + H+ <=> 3-methyl-2-oxobutanoate + Acetyl-CoA + H2O in the cytosol. 3-methyl-2-oxobutanoate synthase, encoded by 556258.5.peg.3693.
- 2-Oxoglutarate + L-valine <=> 3-methyl-2-oxobutanoate + L-glutamate(1-) in the cytosol. Valine Transaminase (EC 2.6.1.42, 2.6.1.6), encoded by 556258.5.peg.2966.
- 2-Oxoglutarate + L-isoleucine <=> 3-methyl-2-oxopentanoate + L-glutamate(1-) in the cytosol. Isoleucine Transaminase (EC 2.6.1.42), encoded by 556258.5.peg.2966.
- 2-Oxoglutarate + L-leucine <=> 4-methyl-2-oxopentanoate + L-glutamate(1-) in the cytosol. Leucine Transaminase (EC 2.6.1.42, 2.6.1.6, 2.6.1.67), encoded by 556258.5.peg.2966.
- Acetyl-CoA + H2O + pyruvate => (R)-2-Methylmalate + CoA + H+ in the cytosol. citramalate synthase, encoded by 556258.5.peg.3690.
- (R)-2-Methylmalate <=> 2-Methylmaleate + H2O in the cytosol. (R)-2-methylmalate dehydratase, no gene assigned.
- 2-Methylmaleate + H2O <=> D-erythro-3-Methylmalate in the cytosol. 3-isopropylmalate/(R)-2-methylmalate dehydratase, no gene assigned.
- D-erythro-3-Methylmalate + NAD+ => 2-Oxobutanoate + CO2 + NADH in the cytosol. (2R,3S)-3-methylmalate:NAD+ oxidoreductase, no gene assigned.
- 2-Oxobutanoate + Hydroxy ethyl Thiamin diphosphate <=> (S)-2-Aceto-2-hydroxybutanoate + Thiamine diphosphate in the cytosol. (S)-2-Aceto-2-hydroxybutanoate pyruvate-lyase (carboxylating), encoded by 556258.5.peg.2486 and 556258.5.peg.2487.
- (S)-2-Aceto-2-hydroxybutanoate <=> (R)-3-Hydroxy-3-methyl-2-oxopentanoate in the cytosol. (S)-2-Aceto-2-hydroxybutanoate isomerase, encoded by 556258.5.peg.2484.
- (R)-2,3-Dihydroxy-3-methylpentanoate + NADP+ <=> (R)-3-Hydroxy-3-methyl-2-oxopentanoate + H+ + NADPH in the cytosol. (R)-2,3-Dihydroxy-3-methylpentanoate:NADP+ oxidoreductase, encoded by 556258.5.peg.2484.
- (S)-2-Aceto-2-hydroxybutanoate + H+ + NADPH <=> (R)-2,3-Dihydroxy-3-methylpentanoate + NADP+ in the cytosol. ketol-acid reductoisomerase (2-Acetolactate) (EC 1.1.1.86), encoded by 556258.5.peg.2484.
- (R)-2,3-Dihydroxy-3-methylpentanoate => 3-methyl-2-oxopentanoate + H2O in the cytosol. Dihydroxy-acid dehydratase (2,3-dihydroxy-3-methylpentanoate) (EC 4.2.1.9), encoded by 556258.5.peg.2488.
- H+ + pyruvate + Thiamine diphosphate => CO2 + Hydroxy ethyl Thiamin diphosphate in the cytosol. pyruvatethiamin diphosphate acetaldehydetransferase, encoded by 556258.5.peg.2486 and 556258.5.peg.2487.
- (S)-2-Acetolactate + Thiamine diphosphate <=> Hydroxy ethyl Thiamin diphosphate + pyruvate in the cytosol. 2-Acetolactate pyruvate-lyase (carboxylating) (EC 2.2.1.6), encoded by 556258.5.peg.2486 and 556258.5.peg.2487.
- S-Acetyldihydrolipoamide + Thiamine diphosphate => Hydroxy ethyl Thiamin diphosphate + lipoamide in the cytosol. Lipoamide synthase, no gene assigned.
- 3-Carboxy-2-hydroxy-4-methylpentanoate + NAD+ <=> 3-Carboxy-4-methyl-2-oxopentanoate + H+ + NADH in the cytosol. 3-isopropylmalate dehydrogenase (EC 1.1.1.85), encoded by 556258.5.peg.3689.
- 3-Carboxy-4-methyl-2-oxopentanoate + H+ => 4-methyl-2-oxopentanoate + CO2 in the cytosol. 2-Oxo-4-methyl-3-carboxypentanoate decarboxylation (EC 1.1.1.85), no gene assigned.
- 3-Carboxy-2-hydroxy-4-methylpentanoate <=> 2-Isopropylmaleate + H2O in the cytosol. 3-isopropylmalate dehydratase (EC 4.2.1.33), encoded by 556258.5.peg.3691 and 556258.5.peg.3692.
- 2-Isopropylmaleate + H2O <=> 3-Carboxy-3-hydroxy-4-methylpentanoate in the cytosol. 2-isopropylmalate hydratase (EC 4.2.1.33), encoded by 556258.5.peg.3691 and 556258.5.peg.3692.
- (R)-2,3-Dihydroxy-3-methylbutanoate + NADP+ <=> (S)-2-Acetolactate + H+ + NADPH in the cytosol. ketol-acid reductoisomerase (2,3-dihydroxy-3-methylbutanoate) (EC 1.1.1.383, 1.1.1.86), encoded by 556258.5.peg.2484.
- (S)-2-Acetolactate <=> 2-Oxo-3-hydroxyisovalerate in the cytosol. (S)-2-Acetolactate isomerase, encoded by 556258.5.peg.2484.
- (R)-2,3-Dihydroxy-3-methylbutanoate + NADP+ <=> 2-Oxo-3-hydroxyisovalerate + H+ + NADPH in the cytosol. ketol-acid reductoisomerase (2,3-dihydroxy-3-methylbutanoate), encoded by 556258.5.peg.2484.
- 2 H2O + 3 L-leucine => CO2 + 2 Isocaproate + Isovalerate, 3-Methylbutanoate + 3 Ammonium in the cytosol. Leucine oxidation by gut bacteria, no gene assigned.
- H+ + (S)-methylmalonyl-CoA(5-) => CO2 + Propanoyl-CoA in the cytosol. Methylmalonyl Coenzyme A Decarboxylase (EC 4.1.1.41, 4.1.1.9), encoded by 556258.5.peg.3571 and 556258.5.peg.3574.
- 4 H2O + 5 L-valine => CO2 + H+ + 6 Isobutyrate, 2-Methylpropanoate + 5 Ammonium in the cytosol. Valine oxidation by gut bacteria, no gene assigned.